cochliobolus_maize_leaf_community (niazchebuet/mazie_CH): Zeatin biosynthesis (part 3 of 4)
Organism: an organism or community that the file does not name
33 reactions and 166 genes.
The model file names no subsystems; reactions are grouped by the subsystem or pathway that their identifiers have in BiGG, VMH, KEGG or MetaCyc, so a group may be only a fragment of its pathway.

(continued) GRMZM2G373124 or GRMZM2G475884 or GRMZM2G179063 or GRMZM2G475884 or GRMZM2G173315 or GRMZM2G475884 or GRMZM2G024131 or GRMZM2G475884 or GRMZM2G031138 or GRMZM2G475884 or GRMZM2G328224 or GRMZM2G475884 or GRMZM2G098892 or GRMZM2G475884 or GRMZM2G098890 or GRMZM2G043295 or GRMZM2G113653 or GRMZM2G043295 or GRMZM2G457929 or GRMZM2G043295 or GRMZM2G095280 or GRMZM2G043295 or GRMZM2G022101 or GRMZM2G043295 or GRMZM2G389878 or GRMZM2G043295 or GRMZM2G074331 or GRMZM2G043295 or GRMZM2G010987 or GRMZM2G043295 or GRMZM2G130119 or GRMZM2G043295 or GRMZM2G036409 or GRMZM2G043295 or GRMZM5G815665 or GRMZM2G043295 or GRMZM5G892627 or GRMZM2G043295 or GRMZM2G097030 or GRMZM2G043295 or GRMZM2G137980 or GRMZM2G043295 or GRMZM2G117878 or GRMZM2G043295 or GRMZM2G405284 or GRMZM2G043295 or GRMZM2G175910 or GRMZM2G043295 or GRMZM2G142873 or GRMZM2G043295 or GRMZM2G078465 or GRMZM2G043295 or GRMZM2G065617 or GRMZM2G043295 or GRMZM2G089241 or GRMZM2G043295 or GRMZM2G395508 or GRMZM2G043295 or GRMZM2G095261

18. 2-Isopentenyl-diphosphate AMP delta2-isopentenyltransferase (R04038[d])
   AMP + Dimethylallyl Diphosphate -> Diphosphate + N6-(Delta2-Isopentenyl)-Adenosine 5'-Monophosphate  (d)
   Genes: GRMZM2G393014 or GRMZM2G104559 or GRMZM2G393014 or GRMZM2G025429 or GRMZM2G393014 or AC210013.4_FGP005 or GRMZM2G393014 or GRMZM2G436770 or GRMZM2G393014 or GRMZM2G415751 or GRMZM2G393014 or GRMZM2G084462 or GRMZM2G393014 or GRMZM2G018046 or GRMZM2G393014 or GRMZM2G116878 or GRMZM2G104559 or GRMZM2G025429 or GRMZM2G104559 or AC210013.4_FGP005 or GRMZM2G104559 or GRMZM2G436770 or GRMZM2G104559 or GRMZM2G415751 or GRMZM2G104559 or GRMZM2G084462 or GRMZM2G104559 or GRMZM2G018046 or GRMZM2G104559 or GRMZM2G116878 or GRMZM2G025429 or AC210013.4_FGP005 or GRMZM2G025429 or GRMZM2G436770 or GRMZM2G025429 or GRMZM2G415751 or GRMZM2G025429 or GRMZM2G084462 or GRMZM2G025429 or GRMZM2G018046 or GRMZM2G025429 or GRMZM2G116878 or AC210013.4_FGP005 or GRMZM2G436770 or AC210013.4_FGP005 or GRMZM2G415751 or AC210013.4_FGP005 or GRMZM2G084462 or AC210013.4_FGP005 or GRMZM2G018046 or AC210013.4_FGP005 or GRMZM2G116878 or GRMZM2G436770 or GRMZM2G415751 or GRMZM2G436770 or GRMZM2G084462 or GRMZM2G436770 or GRMZM2G018046 or GRMZM2G436770 or GRMZM2G116878 or GRMZM2G415751 or GRMZM2G084462 or GRMZM2G415751 or GRMZM2G018046 or GRMZM2G415751 or GRMZM2G116878 or GRMZM2G084462 or GRMZM2G018046 or GRMZM2G084462 or GRMZM2G116878 or GRMZM2G018046 or GRMZM2G116878

19. rxn07851 (R08062[d])
   H2O + Isopentenyladenosine-5'-Diphosphate <-> Orthophosphate + N6-(Delta2-Isopentenyl)-Adenosine 5'-Monophosphate  (d)

20. UDP-glucose cis-zeatin O-beta-D-glucosyltransferase (R07260[q])
   Cis-Zeatin + UDP-Glucose -> O-Beta-D-Glucopyranosyl-Cis-Zeatin + UDP  (q)
   Genes: GRMZM2G120016 or GRMZM2G035282 or GRMZM2G120016 or GRMZM2G063042 or GRMZM2G120016 or GRMZM5G854655 or GRMZM2G120016 or GRMZM2G426242 or GRMZM2G120016 or GRMZM2G403740 or GRMZM2G120016 or BZ1 or GRMZM2G120016 or GRMZM2G475884 or GRMZM2G120016 or GRMZM2G043295 or GRMZM2G120016 or GRMZM2G113653 or GRMZM2G120016 or GRMZM2G457929 or GRMZM2G120016 or GRMZM2G095280 or GRMZM2G120016 or GRMZM2G022101 or GRMZM2G120016 or GRMZM2G389878 or GRMZM2G120016 or GRMZM2G074331 or GRMZM2G120016 or GRMZM2G010987 or GRMZM2G120016 or czog2 or GRMZM2G120016 or GRMZM2G130119 or GRMZM2G120016 or GRMZM2G036409 or GRMZM2G120016 or GRMZM5G815665 or GRMZM2G120016 or GRMZM5G892627 or GRMZM2G120016 or GRMZM2G097030 or GRMZM2G120016 or GRMZM2G137980 or GRMZM2G120016 or GRMZM2G117878 or GRMZM2G120016 or GRMZM2G405284 or GRMZM2G120016 or GRMZM2G175910 or GRMZM2G120016 or GRMZM2G142873 or GRMZM2G120016 or GRMZM2G078465 or GRMZM2G120016 or GRMZM2G065617 or GRMZM2G120016 or GRMZM2G089241 or GRMZM2G120016 or GRMZM2G395508 or GRMZM2G120016 or GRMZM2G095261 or GRMZM2G120016 or GRMZM2G096412 or GRMZM2G120016 or GRMZM2G060993 or GRMZM2G120016 or GRMZM2G118657 or GRMZM2G120016 or GRMZM2G067361 or GRMZM2G120016 or GRMZM2G050748 or GRMZM2G120016 or GRMZM2G458776 or GRMZM2G120016 or GRMZM2G051474 or GRMZM2G120016 or GRMZM2G440902 or GRMZM2G120016 or GRMZM2G043695 or GRMZM2G120016 or AC206788.3_FGP015 or GRMZM2G120016 or GRMZM2G058314 or GRMZM2G120016 or GRMZM2G159404 or GRMZM2G120016 or GRMZM5G818068 or GRMZM2G120016 or GRMZM2G337048 or GRMZM2G120016 or GRMZM2G417945 or GRMZM2G120016 or GRMZM2G449019 or GRMZM2G120016 or GRMZM2G148277 or GRMZM2G120016 or GRMZM2G325014 or GRMZM2G120016 or GRMZM2G325023 or GRMZM2G120016 or GRMZM2G008935 or GRMZM2G120016 or AC200215.3_FGP002 or GRMZM2G120016 or GRMZM2G412335 or GRMZM2G120016 or GRMZM2G341771 or GRMZM2G120016 or GRMZM2G341770 or GRMZM2G120016 or GRMZM2G161625 or GRMZM2G120016 or GRMZM2G327662 or GRMZM2G120016 or GRMZM2G151332 or GRMZM2G120016 or GRMZM2G049798 or GRMZM2G120016 or GRMZM2G476049 or GRMZM2G120016 or GRMZM2G132706 or GRMZM2G120016 or GRMZM2G159918 or GRMZM2G120016 or GRMZM2G432291 or GRMZM2G120016 or GRMZM2G055124 or GRMZM2G120016 or GRMZM2G106443 or GRMZM2G120016 or GRMZM2G085054 or GRMZM2G120016 or GRMZM2G085854 or GRMZM2G120016 or GRMZM2G426415 or GRMZM2G120016 or GRMZM2G007012 or GRMZM2G120016 or GRMZM2G389944 or GRMZM2G120016 or GRMZM2G041699 or GRMZM2G120016 or GRMZM2G169628 or GRMZM2G120016 or GRMZM2G470524 or GRMZM2G120016 or GRMZM2G383920 or GRMZM2G120016 or GRMZM5G832805 or GRMZM2G120016 or GRMZM5G896260 or GRMZM2G120016 or GRMZM2G301148 or GRMZM2G120016 or GRMZM2G156026 or GRMZM2G120016 or GRMZM2G007795 or GRMZM2G120016 or GRMZM2G304712 or GRMZM2G120016 or AC184831.3_FGP003 or GRMZM2G120016 or GRMZM2G363554 or GRMZM2G120016 or GRMZM2G178209 or GRMZM2G120016 or GRMZM2G479038 or GRMZM2G120016 or GRMZM2G338465 or GRMZM2G120016 or GRMZM2G055446 or GRMZM2G120016 or GRMZM2G105991 or GRMZM2G120016 or GRMZM2G083130 or GRMZM2G120016 or GRMZM2G135722 or GRMZM2G120016 or GRMZM2G061289 or GRMZM2G120016 or GRMZM2G061321 or GRMZM2G120016 or GRMZM2G073376 or GRMZM2G120016 or GRMZM2G004858 or GRMZM2G120016 or GRMZM2G381025 or GRMZM2G120016 or GRMZM2G122072 or GRMZM2G120016 or GRMZM2G051683 or GRMZM2G120016 or GRMZM2G073244 or GRMZM2G120016 or GRMZM5G888620 or GRMZM2G120016 or GRMZM2G319965 or GRMZM2G120016 or GRMZM2G160523 or GRMZM2G120016 or czog1 or GRMZM2G120016 or GRMZM2G044884 or GRMZM2G120016 or GRMZM2G021786 or GRMZM2G120016 or GRMZM2G035755 or GRMZM2G120016 or GRMZM2G082249 or GRMZM2G120016 or GRMZM2G009125 or GRMZM2G120016 or GRMZM5G870067 or GRMZM2G120016 or GRMZM2G154558 or GRMZM2G120016 or GRMZM2G083935 or GRMZM2G120016 or GRMZM2G334336 or GRMZM2G120016 or GRMZM2G463996 or GRMZM2G120016 or GRMZM2G173926 or GRMZM2G120016 or GRMZM2G047910 or GRMZM2G120016 or GRMZM2G110816 or GRMZM2G120016 or GRMZM2G006565 or GRMZM2G120016 or GRMZM2G306328 or GRMZM2G120016 or GRMZM2G171548 or GRMZM2G120016 or GRMZM2G022212 or GRMZM2G120016 or GRMZM5G834303 or GRMZM2G120016 or GRMZM2G113794 or GRMZM2G120016 or GRMZM2G415973 or GRMZM2G120016 or GRMZM2G022242 or GRMZM2G120016 or GRMZM2G056335 or GRMZM2G120016 or GRMZM2G372068 or GRMZM2G120016 or GRMZM2G156127 or GRMZM2G120016 or GRMZM2G039129 or GRMZM2G120016 or GRMZM2G098667 or GRMZM2G120016 or GRMZM2G160452 or GRMZM2G120016 or AC199541.4_FGP007 or GRMZM2G120016 or bx9 or GRMZM2G120016 or GRMZM2G373124 or GRMZM2G120016 or GRMZM2G179063 or GRMZM2G120016 or GRMZM2G173315 or GRMZM2G120016 or GRMZM2G024131 or GRMZM2G120016 or GRMZM2G031138 or GRMZM2G120016 or GRMZM2G328224 or GRMZM2G120016 or GRMZM2G098892 or GRMZM2G120016 or GRMZM2G098890 or GRMZM2G035282 or GRMZM2G063042 or GRMZM2G035282 or GRMZM5G854655 or GRMZM2G035282 or GRMZM2G426242 or GRMZM2G035282 or GRMZM2G403740 or GRMZM2G035282 or BZ1 or GRMZM2G035282 or GRMZM2G475884 or GRMZM2G035282 or GRMZM2G043295 or GRMZM2G035282 or GRMZM2G113653 or GRMZM2G035282 or GRMZM2G457929 or GRMZM2G035282 or GRMZM2G095280 or GRMZM2G035282 or GRMZM2G022101 or GRMZM2G035282 or GRMZM2G389878 or GRMZM2G035282 or GRMZM2G074331 or GRMZM2G035282 or GRMZM2G010987 or GRMZM2G035282 or czog2 or GRMZM2G035282 or GRMZM2G130119 or GRMZM2G035282 or GRMZM2G036409 or GRMZM2G035282 or GRMZM5G815665 or GRMZM2G035282 or GRMZM5G892627 or GRMZM2G035282 or GRMZM2G097030 or GRMZM2G035282 or GRMZM2G137980 or GRMZM2G035282 or GRMZM2G117878 or GRMZM2G035282 or GRMZM2G405284 or GRMZM2G035282 or GRMZM2G175910 or GRMZM2G035282 or GRMZM2G142873 or GRMZM2G035282 or GRMZM2G078465 or GRMZM2G035282 or GRMZM2G065617 or GRMZM2G035282 or GRMZM2G089241 or GRMZM2G035282 or GRMZM2G395508 or GRMZM2G035282 or GRMZM2G095261 or GRMZM2G035282 or GRMZM2G096412 or GRMZM2G035282 or GRMZM2G060993 or GRMZM2G035282 or GRMZM2G118657 or GRMZM2G035282 or GRMZM2G067361 or GRMZM2G035282 or GRMZM2G050748 or GRMZM2G035282 or GRMZM2G458776 or GRMZM2G035282 or GRMZM2G051474 or GRMZM2G035282 or GRMZM2G440902 or GRMZM2G035282 or GRMZM2G043695 or GRMZM2G035282 or AC206788.3_FGP015 or GRMZM2G035282 or GRMZM2G058314 or GRMZM2G035282 or GRMZM2G159404 or GRMZM2G035282 or GRMZM5G818068 or GRMZM2G035282 or GRMZM2G337048 or GRMZM2G035282 or GRMZM2G417945 or GRMZM2G035282 or GRMZM2G449019 or GRMZM2G035282 or GRMZM2G148277 or GRMZM2G035282 or GRMZM2G325014 or GRMZM2G035282 or GRMZM2G325023 or GRMZM2G035282 or GRMZM2G008935 or GRMZM2G035282 or AC200215.3_FGP002 or GRMZM2G035282 or GRMZM2G412335 or GRMZM2G035282 or GRMZM2G341771 or GRMZM2G035282 or GRMZM2G341770 or GRMZM2G035282 or GRMZM2G161625 or GRMZM2G035282 or GRMZM2G327662 or GRMZM2G035282 or GRMZM2G151332 or GRMZM2G035282 or GRMZM2G049798 or GRMZM2G035282 or GRMZM2G476049 or GRMZM2G035282 or GRMZM2G132706 or GRMZM2G035282 or GRMZM2G159918 or GRMZM2G035282 or GRMZM2G432291 or GRMZM2G035282 or GRMZM2G055124 or GRMZM2G035282 or GRMZM2G106443 or GRMZM2G035282 or GRMZM2G085054 or GRMZM2G035282 or GRMZM2G085854 or GRMZM2G035282 or GRMZM2G426415 or GRMZM2G035282 or GRMZM2G007012 or GRMZM2G035282 or GRMZM2G389944 or GRMZM2G035282 or GRMZM2G041699 or GRMZM2G035282 or GRMZM2G169628 or GRMZM2G035282 or GRMZM2G470524 or GRMZM2G035282 or GRMZM2G383920 or GRMZM2G035282 or GRMZM5G832805 or GRMZM2G035282 or GRMZM5G896260 or GRMZM2G035282 or GRMZM2G301148 or GRMZM2G035282 or GRMZM2G156026 or GRMZM2G035282 or GRMZM2G007795 or GRMZM2G035282 or GRMZM2G304712 or GRMZM2G035282 or AC184831.3_FGP003 or GRMZM2G035282 or GRMZM2G363554 or GRMZM2G035282 or GRMZM2G178209 or GRMZM2G035282 or GRMZM2G479038 or GRMZM2G035282 or GRMZM2G338465 or GRMZM2G035282 or GRMZM2G055446 or GRMZM2G035282 or GRMZM2G105991 or GRMZM2G035282 or GRMZM2G083130 or GRMZM2G035282 or GRMZM2G135722 or GRMZM2G035282 or GRMZM2G061289 or GRMZM2G035282 or GRMZM2G061321 or GRMZM2G035282 or GRMZM2G073376 or GRMZM2G035282 or GRMZM2G004858 or GRMZM2G035282 or GRMZM2G381025 or GRMZM2G035282 or GRMZM2G122072 or GRMZM2G035282 or GRMZM2G051683 or GRMZM2G035282 or GRMZM2G073244 or GRMZM2G035282 or GRMZM5G888620 or GRMZM2G035282 or GRMZM2G319965 or GRMZM2G035282 or GRMZM2G160523 or GRMZM2G035282 or czog1 or GRMZM2G035282 or GRMZM2G044884 or GRMZM2G035282 or GRMZM2G021786 or GRMZM2G035282 or GRMZM2G035755 or GRMZM2G035282 or GRMZM2G082249 or GRMZM2G035282 or GRMZM2G009125 or GRMZM2G035282 or GRMZM5G870067 or GRMZM2G035282 or GRMZM2G154558 or GRMZM2G035282 or GRMZM2G083935 or GRMZM2G035282 or GRMZM2G334336 or GRMZM2G035282 or GRMZM2G463996 or GRMZM2G035282 or GRMZM2G173926 or GRMZM2G035282 or GRMZM2G047910 or GRMZM2G035282 or GRMZM2G110816 or GRMZM2G035282 or GRMZM2G006565 or GRMZM2G035282 or GRMZM2G306328 or GRMZM2G035282 or GRMZM2G171548 or GRMZM2G035282 or GRMZM2G022212 or GRMZM2G035282 or GRMZM5G834303 or GRMZM2G035282 or GRMZM2G113794 or GRMZM2G035282 or GRMZM2G415973 or GRMZM2G035282 or GRMZM2G022242 or GRMZM2G035282 or GRMZM2G056335 or GRMZM2G035282 or GRMZM2G372068 or GRMZM2G035282 or GRMZM2G156127 or GRMZM2G035282 or GRMZM2G039129 or GRMZM2G035282 or GRMZM2G098667 or GRMZM2G035282 or GRMZM2G160452 or GRMZM2G035282 or AC199541.4_FGP007 or GRMZM2G035282 or bx9 or GRMZM2G035282 or GRMZM2G373124 or GRMZM2G035282 or GRMZM2G179063 or GRMZM2G035282 or GRMZM2G173315 or GRMZM2G035282 or GRMZM2G024131 or GRMZM2G035282 or GRMZM2G031138 or GRMZM2G035282 or GRMZM2G328224 or GRMZM2G035282 or GRMZM2G098892 or GRMZM2G035282 or GRMZM2G098890 or GRMZM2G063042 or GRMZM5G854655 or GRMZM2G063042 or GRMZM2G426242 or GRMZM2G063042 or GRMZM2G403740 or GRMZM2G063042 or BZ1 or GRMZM2G063042 or GRMZM2G475884 or GRMZM2G063042 or GRMZM2G043295 or GRMZM2G063042 or GRMZM2G113653 or GRMZM2G063042 or GRMZM2G457929 or GRMZM2G063042 or GRMZM2G095280 or GRMZM2G063042 or GRMZM2G022101 or GRMZM2G063042 or GRMZM2G389878 or GRMZM2G063042 or GRMZM2G074331 or GRMZM2G063042 or GRMZM2G010987 or GRMZM2G063042 or czog2 or GRMZM2G063042 or GRMZM2G130119 or GRMZM2G063042 or GRMZM2G036409 or GRMZM2G063042 or GRMZM5G815665 or GRMZM2G063042 or GRMZM5G892627 or GRMZM2G063042 or GRMZM2G097030 or GRMZM2G063042 or GRMZM2G137980 or GRMZM2G063042 or GRMZM2G117878 or GRMZM2G063042 or GRMZM2G405284 or GRMZM2G063042 or GRMZM2G175910 or GRMZM2G063042 or GRMZM2G142873 or GRMZM2G063042 or GRMZM2G078465 or GRMZM2G063042 or GRMZM2G065617 or GRMZM2G063042 or GRMZM2G089241 or GRMZM2G063042 or GRMZM2G395508 or GRMZM2G063042 or GRMZM2G095261 or GRMZM2G063042 or GRMZM2G096412 or GRMZM2G063042 or GRMZM2G060993 or GRMZM2G063042 or GRMZM2G118657 or GRMZM2G063042 or GRMZM2G067361 or GRMZM2G063042 or GRMZM2G050748 or GRMZM2G063042 or GRMZM2G458776 or GRMZM2G063042 or GRMZM2G051474 or GRMZM2G063042 or GRMZM2G440902 or GRMZM2G063042 or GRMZM2G043695 or GRMZM2G063042 or AC206788.3_FGP015 or GRMZM2G063042 or GRMZM2G058314 or GRMZM2G063042 or GRMZM2G159404 or GRMZM2G063042 or GRMZM5G818068 or GRMZM2G063042 or GRMZM2G337048 or GRMZM2G063042 or GRMZM2G417945 or GRMZM2G063042 or GRMZM2G449019 or GRMZM2G063042 or GRMZM2G148277 or GRMZM2G063042 or GRMZM2G325014 or GRMZM2G063042 or GRMZM2G325023 or GRMZM2G063042 or GRMZM2G008935 or GRMZM2G063042 or AC200215.3_FGP002 or GRMZM2G063042 or GRMZM2G412335 or GRMZM2G063042 or GRMZM2G341771 or GRMZM2G063042 or GRMZM2G341770 or GRMZM2G063042 or GRMZM2G161625 or GRMZM2G063042 or GRMZM2G327662 or GRMZM2G063042 or GRMZM2G151332 or GRMZM2G063042 or GRMZM2G049798 or GRMZM2G063042 or GRMZM2G476049 or GRMZM2G063042 or GRMZM2G132706 or GRMZM2G063042 or GRMZM2G159918 or GRMZM2G063042 or GRMZM2G432291 or GRMZM2G063042 or GRMZM2G055124 or GRMZM2G063042 or GRMZM2G106443 or GRMZM2G063042 or GRMZM2G085054 or GRMZM2G063042 or GRMZM2G085854 or GRMZM2G063042 or GRMZM2G426415 or GRMZM2G063042 or GRMZM2G007012 or GRMZM2G063042 or GRMZM2G389944 or GRMZM2G063042 or GRMZM2G041699 or GRMZM2G063042 or GRMZM2G169628 or GRMZM2G063042 or GRMZM2G470524 or GRMZM2G063042 or GRMZM2G383920 or GRMZM2G063042 or GRMZM5G832805 or GRMZM2G063042 or GRMZM5G896260 or GRMZM2G063042 or GRMZM2G301148 or GRMZM2G063042 or GRMZM2G156026 or GRMZM2G063042 or GRMZM2G007795 or GRMZM2G063042 or GRMZM2G304712 or GRMZM2G063042 or AC184831.3_FGP003 or GRMZM2G063042 or GRMZM2G363554 or GRMZM2G063042 or GRMZM2G178209 or GRMZM2G063042 or GRMZM2G479038 or GRMZM2G063042 or GRMZM2G338465 or GRMZM2G063042 or GRMZM2G055446 or GRMZM2G063042 or GRMZM2G105991 or GRMZM2G063042 or GRMZM2G083130 or GRMZM2G063042 or GRMZM2G135722 or GRMZM2G063042 or GRMZM2G061289 or GRMZM2G063042 or GRMZM2G061321 or GRMZM2G063042 or GRMZM2G073376 or GRMZM2G063042 or GRMZM2G004858 or GRMZM2G063042 or GRMZM2G381025 or GRMZM2G063042 or GRMZM2G122072 or GRMZM2G063042 or GRMZM2G051683 or GRMZM2G063042 or GRMZM2G073244 or GRMZM2G063042 or GRMZM5G888620 or GRMZM2G063042 or GRMZM2G319965 or GRMZM2G063042 or GRMZM2G160523 or GRMZM2G063042 or czog1 or GRMZM2G063042 or GRMZM2G044884 or GRMZM2G063042 or GRMZM2G021786 or GRMZM2G063042 or GRMZM2G035755 or GRMZM2G063042 or GRMZM2G082249 or GRMZM2G063042 or GRMZM2G009125 or GRMZM2G063042 or GRMZM5G870067 or GRMZM2G063042 or GRMZM2G154558 or GRMZM2G063042 or GRMZM2G083935 or GRMZM2G063042 or GRMZM2G334336 or GRMZM2G063042 or GRMZM2G463996 or GRMZM2G063042 or GRMZM2G173926 or GRMZM2G063042 or GRMZM2G047910 or GRMZM2G063042 or GRMZM2G110816 or GRMZM2G063042 or GRMZM2G006565 or GRMZM2G063042 or GRMZM2G306328 or GRMZM2G063042 or GRMZM2G171548 or GRMZM2G063042 or GRMZM2G022212 or GRMZM2G063042 or GRMZM5G834303 or GRMZM2G063042 or GRMZM2G113794 or GRMZM2G063042 or GRMZM2G415973 or GRMZM2G063042 or GRMZM2G022242 or GRMZM2G063042 or GRMZM2G056335 or GRMZM2G063042 or GRMZM2G372068 or GRMZM2G063042 or GRMZM2G156127 or GRMZM2G063042 or GRMZM2G039129 or GRMZM2G063042 or GRMZM2G098667 or GRMZM2G063042 or GRMZM2G160452 or GRMZM2G063042 or AC199541.4_FGP007 or GRMZM2G063042 or bx9 or GRMZM2G063042 or GRMZM2G373124 or GRMZM2G063042 or GRMZM2G179063 or GRMZM2G063042 or GRMZM2G173315 or GRMZM2G063042 or GRMZM2G024131 or GRMZM2G063042 or GRMZM2G031138 or GRMZM2G063042 or GRMZM2G328224 or GRMZM2G063042 or GRMZM2G098892 or GRMZM2G063042 or GRMZM2G098890 or GRMZM5G854655 or GRMZM2G426242 or GRMZM5G854655 or GRMZM2G403740 or GRMZM5G854655 or BZ1 or GRMZM5G854655 or GRMZM2G475884 or GRMZM5G854655 or GRMZM2G043295 or GRMZM5G854655 or GRMZM2G113653 or GRMZM5G854655 or GRMZM2G457929 or GRMZM5G854655 or GRMZM2G095280 or GRMZM5G854655 or GRMZM2G022101 or GRMZM5G854655 or GRMZM2G389878 or GRMZM5G854655 or GRMZM2G074331 or GRMZM5G854655 or GRMZM2G010987 or GRMZM5G854655 or czog2 or GRMZM5G854655 or GRMZM2G130119 or GRMZM5G854655 or GRMZM2G036409 or GRMZM5G854655 or GRMZM5G815665 or GRMZM5G854655 or GRMZM5G892627 or GRMZM5G854655 or GRMZM2G097030 or GRMZM5G854655 or GRMZM2G137980 or GRMZM5G854655 or GRMZM2G117878 or GRMZM5G854655 or GRMZM2G405284 or GRMZM5G854655 or GRMZM2G175910 or GRMZM5G854655 or GRMZM2G142873 or GRMZM5G854655 or GRMZM2G078465 or GRMZM5G854655 or GRMZM2G065617 or GRMZM5G854655 or GRMZM2G089241 or GRMZM5G854655 or GRMZM2G395508 or GRMZM5G854655 or GRMZM2G095261 or GRMZM5G854655 or GRMZM2G096412 or GRMZM5G854655 or GRMZM2G060993 or GRMZM5G854655 or GRMZM2G118657 or GRMZM5G854655 or GRMZM2G067361 or GRMZM5G854655 or GRMZM2G050748 or GRMZM5G854655 or GRMZM2G458776 or GRMZM5G854655 or GRMZM2G051474 or GRMZM5G854655 or GRMZM2G440902 or GRMZM5G854655 or GRMZM2G043695 or GRMZM5G854655 or AC206788.3_FGP015 or GRMZM5G854655 or GRMZM2G058314 or GRMZM5G854655 or GRMZM2G159404 or GRMZM5G854655 or GRMZM5G818068 or GRMZM5G854655 or GRMZM2G337048 or GRMZM5G854655 or GRMZM2G417945 or GRMZM5G854655 or GRMZM2G449019 or GRMZM5G854655 or GRMZM2G148277 or GRMZM5G854655 or GRMZM2G325014 or GRMZM5G854655 or GRMZM2G325023 or GRMZM5G854655 or GRMZM2G008935 or GRMZM5G854655 or AC200215.3_FGP002 or GRMZM5G854655 or GRMZM2G412335 or GRMZM5G854655 or GRMZM2G341771 or GRMZM5G854655 or GRMZM2G341770 or GRMZM5G854655 or GRMZM2G161625 or GRMZM5G854655 or GRMZM2G327662 or GRMZM5G854655 or GRMZM2G151332 or GRMZM5G854655 or GRMZM2G049798 or GRMZM5G854655 or GRMZM2G476049 or GRMZM5G854655 or GRMZM2G132706 or GRMZM5G854655 or GRMZM2G159918 or GRMZM5G854655 or GRMZM2G432291 or GRMZM5G854655 or GRMZM2G055124 or GRMZM5G854655 or GRMZM2G106443 or GRMZM5G854655 or GRMZM2G085054 or GRMZM5G854655 or GRMZM2G085854 or GRMZM5G854655 or GRMZM2G426415 or GRMZM5G854655 or GRMZM2G007012 or GRMZM5G854655 or GRMZM2G389944 or GRMZM5G854655 or GRMZM2G041699 or GRMZM5G854655 or GRMZM2G169628 or GRMZM5G854655 or GRMZM2G470524 or GRMZM5G854655 or GRMZM2G383920 or GRMZM5G854655 or GRMZM5G832805 or GRMZM5G854655 or GRMZM5G896260 or GRMZM5G854655 or GRMZM2G301148 or GRMZM5G854655 or GRMZM2G156026 or GRMZM5G854655 or GRMZM2G007795 or GRMZM5G854655 or GRMZM2G304712 or GRMZM5G854655 or AC184831.3_FGP003 or GRMZM5G854655 or GRMZM2G363554 or GRMZM5G854655 or GRMZM2G178209 or GRMZM5G854655 or GRMZM2G479038 or GRMZM5G854655 or GRMZM2G338465 or GRMZM5G854655 or GRMZM2G055446 or GRMZM5G854655 or GRMZM2G105991 or GRMZM5G854655 or GRMZM2G083130 or GRMZM5G854655 or GRMZM2G135722 or GRMZM5G854655 or GRMZM2G061289 or GRMZM5G854655 or GRMZM2G061321 or GRMZM5G854655 or GRMZM2G073376 or GRMZM5G854655 or GRMZM2G004858 or GRMZM5G854655 or GRMZM2G381025 or GRMZM5G854655 or GRMZM2G122072 or GRMZM5G854655 or GRMZM2G051683 or GRMZM5G854655 or GRMZM2G073244 or GRMZM5G854655 or GRMZM5G888620 or GRMZM5G854655 or GRMZM2G319965 or GRMZM5G854655 or GRMZM2G160523 or GRMZM5G854655 or czog1 or GRMZM5G854655 or GRMZM2G044884 or GRMZM5G854655 or GRMZM2G021786 or GRMZM5G854655 or GRMZM2G035755 or GRMZM5G854655 or GRMZM2G082249 or GRMZM5G854655 or GRMZM2G009125 or GRMZM5G854655 or GRMZM5G870067 or GRMZM5G854655 or GRMZM2G154558 or GRMZM5G854655 or GRMZM2G083935 or GRMZM5G854655 or GRMZM2G334336 or GRMZM5G854655 or GRMZM2G463996 or GRMZM5G854655 or GRMZM2G173926 or GRMZM5G854655 or GRMZM2G047910 or GRMZM5G854655 or GRMZM2G110816 or GRMZM5G854655 or GRMZM2G006565 or GRMZM5G854655 or GRMZM2G306328 or GRMZM5G854655 or GRMZM2G171548 or GRMZM5G854655 or GRMZM2G022212 or GRMZM5G854655 or GRMZM5G834303 or GRMZM5G854655 or GRMZM2G113794 or GRMZM5G854655 or GRMZM2G415973 or GRMZM5G854655 or GRMZM2G022242 or GRMZM5G854655 or GRMZM2G056335 or GRMZM5G854655 or GRMZM2G372068 or GRMZM5G854655 or GRMZM2G156127 or GRMZM5G854655 or GRMZM2G039129 or GRMZM5G854655 or GRMZM2G098667 or GRMZM5G854655 or GRMZM2G160452 or GRMZM5G854655 or AC199541.4_FGP007 or GRMZM5G854655 or bx9 or GRMZM5G854655 or GRMZM2G373124 or GRMZM5G854655 or GRMZM2G179063 or GRMZM5G854655 or GRMZM2G173315 or GRMZM5G854655 or GRMZM2G024131 or GRMZM5G854655 or GRMZM2G031138 or GRMZM5G854655 or GRMZM2G328224 or GRMZM5G854655 or GRMZM2G098892 or GRMZM5G854655 or GRMZM2G098890 or GRMZM2G426242 or GRMZM2G403740 or GRMZM2G426242 or BZ1 or GRMZM2G426242 or GRMZM2G475884 or GRMZM2G426242 or GRMZM2G043295 or GRMZM2G426242 or GRMZM2G113653 or GRMZM2G426242 or GRMZM2G457929 or GRMZM2G426242 or GRMZM2G095280 or GRMZM2G426242 or GRMZM2G022101 or GRMZM2G426242 or GRMZM2G389878 or GRMZM2G426242 or GRMZM2G074331 or GRMZM2G426242 or GRMZM2G010987 or GRMZM2G426242 or czog2 or GRMZM2G426242 or GRMZM2G130119 or GRMZM2G426242 or GRMZM2G036409 or GRMZM2G426242 or GRMZM5G815665 or GRMZM2G426242 or GRMZM5G892627 or GRMZM2G426242 or GRMZM2G097030 or GRMZM2G426242 or GRMZM2G137980 or GRMZM2G426242 or GRMZM2G117878 or GRMZM2G426242 or GRMZM2G405284 or GRMZM2G426242 or GRMZM2G175910 or GRMZM2G426242 or GRMZM2G142873 or GRMZM2G426242 or GRMZM2G078465 or GRMZM2G426242 or GRMZM2G065617 or GRMZM2G426242 or GRMZM2G089241 or GRMZM2G426242 or GRMZM2G395508 or GRMZM2G426242 or GRMZM2G095261 or GRMZM2G426242 or GRMZM2G096412 or GRMZM2G426242 or GRMZM2G060993 or GRMZM2G426242 or GRMZM2G118657 or GRMZM2G426242 or GRMZM2G067361 or GRMZM2G426242 or GRMZM2G050748 or GRMZM2G426242 or GRMZM2G458776 or GRMZM2G426242 or GRMZM2G051474 or GRMZM2G426242 or GRMZM2G440902 or GRMZM2G426242 or GRMZM2G043695 or GRMZM2G426242 or AC206788.3_FGP015 or GRMZM2G426242 or GRMZM2G058314 or GRMZM2G426242 or GRMZM2G159404 or GRMZM2G426242 or GRMZM5G818068 or GRMZM2G426242 or GRMZM2G337048 or GRMZM2G426242 or GRMZM2G417945 or GRMZM2G426242 or GRMZM2G449019 or GRMZM2G426242 or GRMZM2G148277 or GRMZM2G426242 or GRMZM2G325014 or GRMZM2G426242 or GRMZM2G325023 or GRMZM2G426242 or GRMZM2G008935 or GRMZM2G426242 or AC200215.3_FGP002 or GRMZM2G426242 or GRMZM2G412335 or GRMZM2G426242 or GRMZM2G341771 or GRMZM2G426242 or GRMZM2G341770 or GRMZM2G426242 or GRMZM2G161625 or GRMZM2G426242 or GRMZM2G327662 or GRMZM2G426242 or GRMZM2G151332 or GRMZM2G426242 or GRMZM2G049798 or GRMZM2G426242 or GRMZM2G476049 or GRMZM2G426242 or GRMZM2G132706 or GRMZM2G426242 or GRMZM2G159918 or GRMZM2G426242 or GRMZM2G432291 or GRMZM2G426242 or GRMZM2G055124 or GRMZM2G426242 or GRMZM2G106443 or GRMZM2G426242 or GRMZM2G085054 or GRMZM2G426242 or GRMZM2G085854 or GRMZM2G426242 or GRMZM2G426415 or GRMZM2G426242 or GRMZM2G007012 or GRMZM2G426242 or GRMZM2G389944 or GRMZM2G426242 or GRMZM2G041699 or GRMZM2G426242 or GRMZM2G169628 or GRMZM2G426242 or GRMZM2G470524 or GRMZM2G426242 or GRMZM2G383920 or GRMZM2G426242 or GRMZM5G832805 or GRMZM2G426242 or GRMZM5G896260 or GRMZM2G426242 or GRMZM2G301148 or GRMZM2G426242 or GRMZM2G156026 or GRMZM2G426242 or GRMZM2G007795 or GRMZM2G426242 or GRMZM2G304712 or GRMZM2G426242 or AC184831.3_FGP003 or GRMZM2G426242 or GRMZM2G363554 or GRMZM2G426242 or GRMZM2G178209 or GRMZM2G426242 or GRMZM2G479038 or GRMZM2G426242 or GRMZM2G338465 or GRMZM2G426242 or GRMZM2G055446 or GRMZM2G426242 or GRMZM2G105991 or GRMZM2G426242 or GRMZM2G083130 or GRMZM2G426242 or GRMZM2G135722 or GRMZM2G426242 or GRMZM2G061289 or GRMZM2G426242 or GRMZM2G061321 or GRMZM2G426242 or GRMZM2G073376 or GRMZM2G426242 or GRMZM2G004858 or GRMZM2G426242 or GRMZM2G381025 or GRMZM2G426242 or GRMZM2G122072 or GRMZM2G426242 or GRMZM2G051683 or GRMZM2G426242 or GRMZM2G073244 or GRMZM2G426242 or GRMZM5G888620 or GRMZM2G426242 or GRMZM2G319965 or GRMZM2G426242 or GRMZM2G160523 or GRMZM2G426242 or czog1 or GRMZM2G426242 or GRMZM2G044884 or GRMZM2G426242 or GRMZM2G021786 or GRMZM2G426242 or GRMZM2G035755 or GRMZM2G426242 or GRMZM2G082249 or GRMZM2G426242 or GRMZM2G009125 or GRMZM2G426242 or GRMZM5G870067 or GRMZM2G426242 or GRMZM2G154558 or GRMZM2G426242 or GRMZM2G083935 or GRMZM2G426242 or GRMZM2G334336 or GRMZM2G426242 or GRMZM2G463996 or GRMZM2G426242 or GRMZM2G173926 or GRMZM2G426242 or GRMZM2G047910 or GRMZM2G426242 or GRMZM2G110816 or GRMZM2G426242 or GRMZM2G006565 or GRMZM2G426242 or GRMZM2G306328 or GRMZM2G426242 or GRMZM2G171548 or GRMZM2G426242 or GRMZM2G022212 or GRMZM2G426242 or GRMZM5G834303 or GRMZM2G426242 or GRMZM2G113794 or GRMZM2G426242 or GRMZM2G415973 or GRMZM2G426242 or GRMZM2G022242 or GRMZM2G426242 or GRMZM2G056335 or GRMZM2G426242 or GRMZM2G372068 or GRMZM2G426242 or GRMZM2G156127 or GRMZM2G426242 or GRMZM2G039129 or GRMZM2G426242 or GRMZM2G098667 or GRMZM2G426242 or GRMZM2G160452 or GRMZM2G426242 or AC199541.4_FGP007 or GRMZM2G426242 or bx9 or GRMZM2G426242 or GRMZM2G373124 or GRMZM2G426242 or GRMZM2G179063 or GRMZM2G426242 or GRMZM2G173315 or GRMZM2G426242 or GRMZM2G024131 or GRMZM2G426242 or GRMZM2G031138 or GRMZM2G426242 or GRMZM2G328224 or GRMZM2G426242 or GRMZM2G098892 or GRMZM2G426242 or GRMZM2G098890 or GRMZM2G403740 or BZ1 or GRMZM2G403740 or GRMZM2G475884 or GRMZM2G403740 or GRMZM2G043295 or GRMZM2G403740 or GRMZM2G113653 or GRMZM2G403740 or GRMZM2G457929 or GRMZM2G403740 or GRMZM2G095280 or GRMZM2G403740 or GRMZM2G022101 or GRMZM2G403740 or GRMZM2G389878 or GRMZM2G403740 or GRMZM2G074331 or GRMZM2G403740 or GRMZM2G010987 or GRMZM2G403740 or czog2 or GRMZM2G403740 or GRMZM2G130119 or GRMZM2G403740 or GRMZM2G036409 or GRMZM2G403740 or GRMZM5G815665 or GRMZM2G403740 or GRMZM5G892627 or GRMZM2G403740 or GRMZM2G097030 or GRMZM2G403740 or GRMZM2G137980 or GRMZM2G403740 or GRMZM2G117878 or GRMZM2G403740 or GRMZM2G405284 or GRMZM2G403740 or GRMZM2G175910 or GRMZM2G403740 or GRMZM2G142873 or GRMZM2G403740 or GRMZM2G078465 or GRMZM2G403740 or GRMZM2G065617 or GRMZM2G403740 or GRMZM2G089241 or GRMZM2G403740 or GRMZM2G395508 or GRMZM2G403740 or GRMZM2G095261 or GRMZM2G403740 or GRMZM2G096412 or GRMZM2G403740 or GRMZM2G060993 or GRMZM2G403740 or GRMZM2G118657 or GRMZM2G403740 or GRMZM2G067361 or GRMZM2G403740 or GRMZM2G050748 or GRMZM2G403740 or GRMZM2G458776 or GRMZM2G403740 or GRMZM2G051474 or GRMZM2G403740 or GRMZM2G440902 or GRMZM2G403740 or GRMZM2G043695 or GRMZM2G403740 or AC206788.3_FGP015 or GRMZM2G403740 or GRMZM2G058314 or GRMZM2G403740 or GRMZM2G159404 or GRMZM2G403740 or GRMZM5G818068 or GRMZM2G403740 or GRMZM2G337048 or GRMZM2G403740 or GRMZM2G417945 or GRMZM2G403740 or GRMZM2G449019 or GRMZM2G403740 or GRMZM2G148277 or GRMZM2G403740 or GRMZM2G325014 or GRMZM2G403740 or GRMZM2G325023 or GRMZM2G403740 or GRMZM2G008935 or GRMZM2G403740 or AC200215.3_FGP002 or GRMZM2G403740 or GRMZM2G412335 or GRMZM2G403740 or GRMZM2G341771 or GRMZM2G403740 or GRMZM2G341770 or GRMZM2G403740 or GRMZM2G161625 or GRMZM2G403740 or GRMZM2G327662 or GRMZM2G403740 or GRMZM2G151332 or GRMZM2G403740 or GRMZM2G049798 or GRMZM2G403740 or GRMZM2G476049 or GRMZM2G403740 or GRMZM2G132706 or GRMZM2G403740 or GRMZM2G159918 or GRMZM2G403740 or GRMZM2G432291 or GRMZM2G403740 or GRMZM2G055124 or GRMZM2G403740 or GRMZM2G106443 or GRMZM2G403740 or GRMZM2G085054 or GRMZM2G403740 or GRMZM2G085854 or GRMZM2G403740 or GRMZM2G426415 or GRMZM2G403740 or GRMZM2G007012 or GRMZM2G403740 or GRMZM2G389944 or GRMZM2G403740 or GRMZM2G041699 or GRMZM2G403740 or GRMZM2G169628 or GRMZM2G403740 or GRMZM2G470524 or GRMZM2G403740 or GRMZM2G383920 or GRMZM2G403740 or GRMZM5G832805 or GRMZM2G403740 or GRMZM5G896260 or GRMZM2G403740 or GRMZM2G301148 or GRMZM2G403740 or GRMZM2G156026 or GRMZM2G403740 or GRMZM2G007795 or GRMZM2G403740 or GRMZM2G304712 or GRMZM2G403740 or AC184831.3_FGP003 or GRMZM2G403740 or GRMZM2G363554 or GRMZM2G403740 or GRMZM2G178209 or GRMZM2G403740 or GRMZM2G479038 or GRMZM2G403740 or GRMZM2G338465 or GRMZM2G403740 or GRMZM2G055446 or GRMZM2G403740 or GRMZM2G105991 or GRMZM2G403740 or GRMZM2G083130 or GRMZM2G403740 or GRMZM2G135722 or GRMZM2G403740 or GRMZM2G061289 or GRMZM2G403740 or GRMZM2G061321 or GRMZM2G403740 or GRMZM2G073376 or GRMZM2G403740 or GRMZM2G004858 or GRMZM2G403740 or GRMZM2G381025 or GRMZM2G403740 or GRMZM2G122072 or GRMZM2G403740 or GRMZM2G051683 or GRMZM2G403740 or GRMZM2G073244 or GRMZM2G403740 or GRMZM5G888620 or GRMZM2G403740 or GRMZM2G319965 or GRMZM2G403740 or GRMZM2G160523 or GRMZM2G403740 or czog1 or GRMZM2G403740 or GRMZM2G044884 or GRMZM2G403740 or GRMZM2G021786 or GRMZM2G403740 or GRMZM2G035755 or GRMZM2G403740 or GRMZM2G082249 or GRMZM2G403740 or GRMZM2G009125 or GRMZM2G403740 or GRMZM5G870067 or GRMZM2G403740 or GRMZM2G154558 or GRMZM2G403740 or GRMZM2G083935 or GRMZM2G403740 or GRMZM2G334336 or GRMZM2G403740 or GRMZM2G463996 or GRMZM2G403740 or GRMZM2G173926 or GRMZM2G403740 or GRMZM2G047910 or GRMZM2G403740 or GRMZM2G110816 or GRMZM2G403740 or GRMZM2G006565 or GRMZM2G403740 or GRMZM2G306328 or GRMZM2G403740 or GRMZM2G171548 or GRMZM2G403740 or GRMZM2G022212 or GRMZM2G403740 or GRMZM5G834303 or GRMZM2G403740 or GRMZM2G113794 or GRMZM2G403740 or GRMZM2G415973 or GRMZM2G403740 or GRMZM2G022242 or GRMZM2G403740 or GRMZM2G056335 or GRMZM2G403740 or GRMZM2G372068 or GRMZM2G403740 or GRMZM2G156127 or GRMZM2G403740 or GRMZM2G039129 or GRMZM2G403740 or GRMZM2G098667 or GRMZM2G403740 or GRMZM2G160452 or GRMZM2G403740 or AC199541.4_FGP007 or GRMZM2G403740 or bx9 or GRMZM2G403740 or GRMZM2G373124 or GRMZM2G403740 or GRMZM2G179063 or GRMZM2G403740 or GRMZM2G173315 or GRMZM2G403740 or GRMZM2G024131 or GRMZM2G403740 or GRMZM2G031138 or GRMZM2G403740 or GRMZM2G328224 or GRMZM2G403740 or GRMZM2G098892 or GRMZM2G403740 or GRMZM2G098890 or BZ1 or GRMZM2G475884 or BZ1 or GRMZM2G043295 or BZ1 or GRMZM2G113653 or BZ1 or GRMZM2G457929 or BZ1 or GRMZM2G095280 or BZ1 or GRMZM2G022101 or BZ1 or GRMZM2G389878 or BZ1 or GRMZM2G074331 or BZ1 or GRMZM2G010987 or BZ1 or czog2 or BZ1 or GRMZM2G130119 or BZ1 or GRMZM2G036409 or BZ1 or GRMZM5G815665 or BZ1 or GRMZM5G892627 or BZ1 or GRMZM2G097030 or BZ1 or GRMZM2G137980 or BZ1 or GRMZM2G117878 or BZ1 or GRMZM2G405284 or BZ1 or GRMZM2G175910 or BZ1 or GRMZM2G142873 or BZ1 or GRMZM2G078465 or BZ1 or GRMZM2G065617 or BZ1 or GRMZM2G089241 or BZ1 or GRMZM2G395508 or BZ1 or GRMZM2G095261 or BZ1 or GRMZM2G096412 or BZ1 or GRMZM2G060993 or BZ1 or GRMZM2G118657 or BZ1 or GRMZM2G067361 or BZ1 or GRMZM2G050748 or BZ1 or GRMZM2G458776 or BZ1 or GRMZM2G051474 or BZ1 or GRMZM2G440902 or BZ1 or GRMZM2G043695 or BZ1 or AC206788.3_FGP015 or BZ1 or GRMZM2G058314 or BZ1 or GRMZM2G159404 or BZ1 or GRMZM5G818068 or BZ1 or GRMZM2G337048 or BZ1 or GRMZM2G417945 or BZ1 or GRMZM2G449019 or BZ1 or GRMZM2G148277 or BZ1 or GRMZM2G325014 or BZ1 or GRMZM2G325023 or BZ1 or GRMZM2G008935 or BZ1 or AC200215.3_FGP002 or BZ1 or GRMZM2G412335 or BZ1 or GRMZM2G341771 or BZ1 or GRMZM2G341770 or BZ1 or GRMZM2G161625 or BZ1 or GRMZM2G327662 or BZ1 or GRMZM2G151332 or BZ1 or GRMZM2G049798 or BZ1 or GRMZM2G476049 or BZ1 or GRMZM2G132706 or BZ1 or GRMZM2G159918 or BZ1 or GRMZM2G432291 or BZ1 or GRMZM2G055124 or BZ1 or GRMZM2G106443 or BZ1 or GRMZM2G085054 or BZ1 or GRMZM2G085854 or BZ1 or GRMZM2G426415 or BZ1 or GRMZM2G007012 or BZ1 or GRMZM2G389944 or BZ1 or GRMZM2G041699 or BZ1 or GRMZM2G169628 or BZ1 or GRMZM2G470524 or BZ1 or GRMZM2G383920 or BZ1 or GRMZM5G832805 or BZ1 or GRMZM5G896260 or BZ1 or GRMZM2G301148 or BZ1 or GRMZM2G156026 or BZ1 or GRMZM2G007795 or BZ1 or GRMZM2G304712 or BZ1 or AC184831.3_FGP003 or BZ1 or GRMZM2G363554 or BZ1 or GRMZM2G178209 or BZ1 or GRMZM2G479038 or BZ1 or GRMZM2G338465 or BZ1 or GRMZM2G055446 or BZ1 or GRMZM2G105991 or BZ1 or GRMZM2G083130 or BZ1 or GRMZM2G135722 or BZ1 or GRMZM2G061289 or BZ1 or GRMZM2G061321 or BZ1 or GRMZM2G073376 or BZ1 or GRMZM2G004858 or BZ1 or GRMZM2G381025 or BZ1 or GRMZM2G122072 or BZ1 or GRMZM2G051683 or BZ1 or GRMZM2G073244 or BZ1 or GRMZM5G888620 or BZ1 or GRMZM2G319965 or BZ1 or GRMZM2G160523 or BZ1 or czog1 or BZ1 or GRMZM2G044884 or BZ1 or GRMZM2G021786